Galactose metabolism in Bifidobacterium longum infantis ATCC 15697
Subsystem of AGORA2 Bifidobacterium longum infantis ATCC 15697, a genome-scale metabolic model of Bifidobacterium longum infantis ATCC 15697, version 2.01. It holds 7 reactions and 11 genes.

- H2O + Lactose → D-Galactose + D-glucose in the cytosol. b-galactosidase (EC 3.2.1.23), encoded by 391904.5.peg.2030 or 391904.5.peg.2135 or 391904.5.peg.2348 or 391904.5.peg.2430 or 391904.5.peg.265.
- ATP + D-Galactose → ADP + D-galactopyranose 1-phosphate + H+ in the cytosol. Galactokinase (EC 2.7.1.6), encoded by 391904.5.peg.2079.
- D-galactopyranose 1-phosphate + H+ + UTP ⇌ Diphosphate + UDP-D-galactose(2-) in the cytosol. Galactose-1-Phosphate Uridylyltransferase (EC 2.7.7.10, 2.7.7.64), encoded by 391904.5.peg.2080.
- UDPglucose ⇌ UDP-D-galactose(2-) in the cytosol. UDPglucose 4-Epimerase (EC 5.1.3.2), encoded by 391904.5.peg.2181 or 391904.5.peg.523 or 391904.5.peg.611.
- D-galactopyranose 1-phosphate + UDPglucose ⇌ D-Glucose 1-phosphate + UDP-D-galactose(2-) in the cytosol. UDPglucose-Hexose-1-Phosphate Uridylyltransferase (EC 2.7.7.12), no gene assigned.
- D-Glucose 1-phosphate + H+ + UTP ⇌ Diphosphate + UDPglucose in the cytosol. UTP-Glucose-1-Phosphate Uridylyltransferase (EC 2.7.7.9), encoded by 391904.5.peg.1165.
- D-Tagatose 1,6-biphosphate ⇌ Dihydroxyacetone phosphate + Glyceraldehyde 3-phosphate in the cytosol. Tagatose-bisphosphate aldolase (EC 4.1.2.40), no gene assigned.

Genes: 391904.5.peg.2079, 391904.5.peg.2080, 391904.5.peg.1165, 391904.5.peg.2030, 391904.5.peg.2135, 391904.5.peg.2348, 391904.5.peg.2430, 391904.5.peg.265, 391904.5.peg.2181, 391904.5.peg.523, 391904.5.peg.611